2702.331 (emmamglass/Gardnerella_Pangenome): Ubiquinone and other terpenoid-quinone biosynthesis
Organism: Gardnerella vaginalis
7 reactions and 4 genes.
The model file names no subsystems; reactions are grouped by the subsystem or pathway that their identifiers have in BiGG, VMH, KEGG or MetaCyc, so a group may be only a fragment of its pathway.
Gene identifiers with a prefix, such as gvh:HMPREF9231_0993, appear to be sequence matches in KEGG and can belong to other species.

reaction | equation | compartment | EC | gene rule | PMID
rxn04673 | 1-4-Dihydroxy-2-naphthoate + Phytyl diphosphate → Demethylphylloquinone + CO2 + PPi + 2 H+ | cytosol | 2.5.1.- | gvh:HMPREF9231_0993 | -
rxn04674 | S-Adenosyl-L-methionine + Demethylphylloquinone → Vitamin K1 + S-Adenosyl-homocysteine + H+ | cytosol | 2.1.1.163 | mbar:MSBR2_2594 | -
R08774 | 2-Polyprenyl-6-methoxy-1,4-benzoquinone + S-Adenosyl-L-methionine ⇌ 2-Polyprenyl-3-methyl-6-methoxy-1,4-benzoquinone + S-Adenosyl-homocysteine + H+ | cytosol | 2.1.1.201 | mbar:MSBR2_2594 | -
S-Adenosyl-L-Methione:Demethylmenaquinone Methyltransferase | S-Adenosyl-L-methionine + 2dmmq7 ⇌ mql7 + S-Adenosyl-homocysteine + H+ | cytosol | 2.1.1.163 | mbar:MSBR2_2594 | -
S-adenosyl-L-methione:demethylmenaquinol methyltransferase | Demethylmenaquinol + S-Adenosyl-L-methionine ⇌ Menaquinol + S-Adenosyl-homocysteine + H+ | cytosol | 2.1.1.163 | mbar:MSBR2_2594 | -
rxn03397_c | 2-Octaprenyl-6-methoxy-1,4-benzoquinone + S-Adenosyl-L-methionine → 2-Octaprenyl-3-methyl-6-methoxy-1,4-benzoquinone + S-Adenosyl-homocysteine + H+ | cytosol | 2.1.1.201 | mbar:MSBR2_2594 | -
Tyrosine Transaminase | L-Tyrosine + 2-Oxoglutarate ⇌ L-Glutamate + p-hydroxyphenylpyruvate | cytosol | 2.6.1.1, 2.6.1.5, 2.6.1.57 | gvh:HMPREF9231_0222 or gvh:HMPREF9231_1230 | -